Path2Models BMID000000140886: Ascorbate and aldarate metabolism
Organism: Salmonella typhimurium (strain D23580)
15 reactions and 36 genes.
The model assigns no subsystems; reactions are grouped by the KEGG pathway of their KEGG reaction, so a group may be only a fragment of its pathway. Arrows are two-way because the pipeline did not curate directions.

1. L-ribulose-5-phosphate 4-epimerase (MNXR4588_i), EC 5.1.3.4
   D-xylulose 5-phosphate(2-) <-> L-ribulose 5-phosphate(2-)  (intracellular)
   Genes: STMMW_01071 or STMMW_36651 or STMMW_43321 or MetaCyc_GH9O_127_MONOMER or MetaCyc_GH9O_4557_MONOMER or MetaCyc_GH9O_5511_MONOMER

2. L-ribulose-5-phosphate 3-epimerase (MNXR5347_i), EC 5.-.-.-, 5.1.3.1, 5.1.3.22
   L-xylulose 5-phosphate(2-) <-> L-ribulose 5-phosphate(2-)  (intracellular)
   Genes: STMMW_36641 or STMMW_43311 or MetaCyc_GH9O_4556_MONOMER or MetaCyc_GH9O_5510_MONOMER

3. 3-Dehydro-L-gulonate:NADP+ 2-oxidoreductase (MNXR5409_i), EC 1.1.1.130
   H(+) + NADPH + 2,3-diketogulonate <-> NADP(+) + 3-dehydro-L-gulonate  (intracellular)
   Genes: STMMW_36561

4. ATP:3-dehydro-L-gulonate 6-phosphotransferase (MNXR165_i), EC 2.7.1.53
   H(+) + 3-dehydro-L-gulonate 6-phosphate + ADP <-> ATP + 3-dehydro-L-gulonate  (intracellular)
   Genes: STMMW_36621 or MetaCyc_GH9O_4554_MONOMER

5. 3-Dehydro-L-gulonate:NAD+ 2-oxidoreductase (MNXR1722_i), EC 1.1.1.130
   H(+) + NADH(2-) + 2,3-diketogulonate <-> 3-dehydro-L-gulonate + NAD(+)  (intracellular)
   Genes: STMMW_36561 or MetaCyc_GH9O_4548_MONOMER

6. UDP-glucose:NAD+ 6-oxidoreductase (MNXR24865_i), EC 1.1.1.22
   H2O + UDP-D-glucose(2-) + 2 NAD(+) <-> 3 H(+) + 2 NADH(2-) + UDP-alpha-D-glucuronate(3-)  (intracellular)
   Genes: STMMW_21111

7. R07671 (MNXR60472_i), EC 2.7.1.69
   ascorbate + Protein N(pi)-phospho-L-histidine <-> Protein histidine + L-ascorbate-6-phosphate  (intracellular)
   Genes: STMMW_01841 or STMMW_09341 or STMMW_09351 or STMMW_23641 or STMMW_23651 or STMMW_23661 or STMMW_43271 or STMMW_43281 or STMMW_43291

8. R07677 (MNXR30752_i), EC 3.1.1.-
   H2O + L-ascorbate-6-phosphate <-> H(+) + 3-dehydro-L-gulonate 6-phosphate  (intracellular)
   Genes: STMMW_43261 or MetaCyc_GH9O_5505_MONOMER

9. 3-dehydro-L-gulonate-6-phosphate carboxy-lyase (MNXR3177_i), EC 4.1.1.85
   H(+) + 3-dehydro-L-gulonate 6-phosphate <-> L-xylulose 5-phosphate(2-) + CO(2)  (intracellular)
   Genes: STMMW_36631 or STMMW_43301 or MetaCyc_GH9O_4555_MONOMER or MetaCyc_GH9O_5509_MONOMER

10. R03277 (MNXR6097_i), EC 4.1.2.20
   pyruvate + 2-hydroxy-3-oxopropanoate <-> 2-dehydro-3-deoxy-D-glucarate(2-)  (intracellular)
   Genes: STMMW_32491

11. D-glucarate hydro-lyase (MNXR17798_i), EC 4.2.1.40
   H2O + 2-dehydro-3-deoxy-D-glucarate(2-) <-> D-glucarate  (intracellular)
   Genes: STMMW_29231

12. D-Glucarate hydro-lyase (MNXR2675_i), EC 4.2.1.40
   H2O + 5-dehydro-4-deoxy-D-glucarate(2-) <-> D-glucarate  (intracellular)
   Genes: STMMW_29231 or MetaCyc_GH9O_3672_MONOMER

13. 5-Dehydro-4-deoxy-D-glucarate tartronate-semialdehyde-lyase (MNXR2674_i), EC 4.1.2.20
   pyruvate + 2-hydroxy-3-oxopropanoate <-> 5-dehydro-4-deoxy-D-glucarate(2-)  (intracellular)
   Genes: STMMW_32491 or MetaCyc_GH9O_4045_MONOMER

14. galactarate hydro-lyase (5-dehydro-4-deoxy-D-glucarate-forming) (MNXR2498_i), EC 4.2.1.42
   H2O + 5-dehydro-4-deoxy-D-glucarate(2-) <-> D-galactarate  (intracellular)
   Genes: STMMW_32501 or MetaCyc_GH9O_4049_MONOMER

15. R07674 (MNXR26627_i), EC 3.1.3.-
   H2O + L-galactose 1-phosphate(2-) <-> L-galactopyranose + phosphate  (intracellular)